One subsystem of Shewanella_SEED_model (Waschina/gapseqEval), a genome-scale metabolic model of an organism or community that the file does not name: 64 reactions and 47 genes.
The model file names no subsystems; reactions are grouped by the subsystem or pathway that their identifiers have in BiGG, VMH, KEGG or MetaCyc, so a group may be only a fragment of its pathway.

reaction | equation | compartment | EC | gene rule | PMID
ATP phosphohydrolase (protein-secreting) | H2O + ATP -> ADP + Phosphate + H+ | cytosol_0 | 3.6.1.15, 3.6.1.3, 3.6.1.5 | 6666666.524381.peg.3928 | -
ATP:AMP phosphotransferase | ATP + AMP + H+ <-> 2 ADP | cytosol_0 | 2.7.4.3 | 6666666.524381.peg.1967 | -
2'-Deoxyguanosine 5'-monophosphate phosphohydrolase | H2O + dGMP -> Phosphate + Deoxyguanosine | cytosol_0 | 3.1.3.5 | 6666666.524381.peg.1950 or 6666666.524381.peg.3254 | -
Deoxyguanosine:orthophosphate ribosyltransferase | Phosphate + Deoxyguanosine <-> Guanine + deoxyribose-1-phosphate | cytosol_0 | 2.4.2.1, 2.4.2.4 | 6666666.524381.peg.2648 or 6666666.524381.peg.91 or 6666666.524381.peg.1189 | -
guanosine phosphate alpha D ribosyltransferase | Phosphate + Guanosine <-> Guanine + Ribose 1-phosphate | cytosol_0 | 2.4.2.1, 2.4.2.15 | 6666666.524381.peg.2648 or 6666666.524381.peg.91 or 6666666.524381.peg.1189 | -
GMP diphosphate 5 phospho alpha D ribosyltransferase | PRPP + Guanine -> PPi + H+ + GMP | cytosol_0 | 2.4.2.22, 2.4.2.7, 2.4.2.8 | 6666666.524381.peg.3714 or 6666666.524381.peg.784 | -
Guanosine 5'-monophosphate phosphohydrolase | H2O + GMP -> Phosphate + Guanosine | cytosol_0 | 3.1.3.5 | 6666666.524381.peg.3254 or 6666666.524381.peg.1950 | -
ATP guanosine 5 phosphotransferase | ATP + Guanosine <-> ADP + H+ + GMP | cytosol_0 | 2.7.1.73 | 6666666.524381.peg.1969 | -
Guanosine 3',5'-cyclic phosphate 5'-nucleotidohydrolase | H2O + cGMP <-> H+ + GMP | cytosol_0 | 3.1.4.17, 3.1.4.35 | 6666666.524381.peg.3814 | -
ATP GMP phosphotransferase | ATP + H+ + GMP <-> ADP + GDP | cytosol_0 | 2.7.4.8 | 6666666.524381.peg.348 or 6666666.524381.peg.348 | -
Guanine aminohydrolase | H2O + H+ + Guanine -> NH3 + XAN | cytosol_0 | 3.5.4.3 | 6666666.524381.peg.4609 | -
XMP:pyrophosphate phosphoribosyltransferase | PRPP + XAN -> PPi + H+ + XMP | cytosol_0 | 2.4.2.22, 2.4.2.8 | 6666666.524381.peg.3714 or 6666666.524381.peg.784 | -
Xanthosine 5'-phosphate phosphohydrolase | H2O + XMP -> Phosphate + Xanthosine | cytosol_0 | 3.1.3.5 | 6666666.524381.peg.3254 or 6666666.524381.peg.1950 | -
Xanthosine:orthophosphate ribosyltransferase | Phosphate + Xanthosine <-> XAN + Ribose 1-phosphate | cytosol_0 | 2.4.2.-, 2.4.2.1 | (6666666.524381.peg.91 or 6666666.524381.peg.2648 or 6666666.524381.peg.1189) or 6666666.524381.peg.1932 | -
inosine phosphate alpha D ribosyltransferase | Phosphate + Inosine <-> HYXN + Ribose 1-phosphate | cytosol_0 | 2.4.2.1, 2.4.2.15 | 6666666.524381.peg.1189 or 6666666.524381.peg.91 or 6666666.524381.peg.2648 | -
IMP diphosphate phospho D ribosyltransferase | PRPP + HYXN -> PPi + H+ + IMP | cytosol_0 | 2.4.2.8 | 6666666.524381.peg.784 or 6666666.524381.peg.3714 | -
IMP:L-aspartate ligase (GDP-forming) | GTP + L-Aspartate + IMP -> Phosphate + GDP + 2 H+ + Adenylosuccinate | cytosol_0 | 6.3.4.4 | 6666666.524381.peg.1223 or 6666666.524381.peg.3850 | -
N6 1 2 dicarboxyethylAMP AMP lyase fumarate forming | Adenylosuccinate <-> AMP + Fumarate | cytosol_0 | 4.3.2.2 | 6666666.524381.peg.2566 or 6666666.524381.peg.2566 | -
1 5 Phosphoribosyl 5 amino 4 N succinocarboxamide imidazole AMP lyase | SAICAR <-> H+ + Fumarate + AICAR | cytosol_0 | 4.3.2.2 | 6666666.524381.peg.2566 or 6666666.524381.peg.2566 | -
10 Formyltetrahydrofolate 5 phosphoribosyl 5 amino 4 imidazolecarboxamide formyltransferase | 10-Formyltetrahydrofolate + AICAR <-> Tetrahydrofolate + FAICAR | cytosol_0 | 2.1.2.3 | 6666666.524381.peg.429 and 6666666.524381.peg.429 | -
10 Formyltetrahydrofolate 5 phosphoribosylglycinamide formyltransferase | 10-Formyltetrahydrofolate + GAR <-> H+ + Tetrahydrofolate + N-Formyl-GAR | cytosol_0 | 2.1.2.2 | 6666666.524381.peg.2691 or 6666666.524381.peg.2691 | -
5 Phosphoribosylformylglycinamide L glutamine amido ligase ADP forming | H2O + ATP + L-Glutamine + N-Formyl-GAR -> ADP + Phosphate + L-Glutamate + H+ + 5'-Phosphoribosylformylglycinamidine | cytosol_0 | 6.3.5.3 | 6666666.524381.peg.3227 and unknown gene and 6666666.524381.peg.3227 | -
2 Formamido N1 5 phosphoribosylacetamidine cyclo ligase ADP forming | ATP + 5'-Phosphoribosylformylglycinamidine <-> ADP + Phosphate + H+ + AIR | cytosol_0 | 6.3.3.1 | 6666666.524381.peg.2690 or 6666666.524381.peg.2690 | -
IMP 1,2-hydrolase (decyclizing) | H2O + IMP <-> FAICAR | cytosol_0 | 2.1.2.3, 3.5.4.10 | 6666666.524381.peg.429 and 6666666.524381.peg.429 | -
Inosine 5'-monophosphate phosphohydrolase | H2O + IMP -> Phosphate + Inosine | cytosol_0 | 3.1.3.5, 3.1.3.99 | 6666666.524381.peg.1950 or 6666666.524381.peg.3254 | -
ATP:inosine 5'-phosphotransferase | ATP + Inosine <-> ADP + H+ + IMP | cytosol_0 | 2.7.1.73 | 6666666.524381.peg.1969 | -
IMP:NAD+ oxidoreductase | H2O + NAD + IMP <-> NADH + H+ + XMP | cytosol_0 | 1.1.1.205 | 6666666.524381.peg.3233 | -
Deoxyinosine:orthophosphate ribosyltransferase | Phosphate + Deoxyinosine <-> HYXN + deoxyribose-1-phosphate | cytosol_0 | 2.4.2.1, 2.4.2.4 | 6666666.524381.peg.1189 or 6666666.524381.peg.2648 or 6666666.524381.peg.91 | -
Deoxyadenosine:orthophosphate ribosyltransferase | Phosphate + Deoxyadenosine <-> Adenine + deoxyribose-1-phosphate | cytosol_0 | 2.4.2.1 | 6666666.524381.peg.1189 or 6666666.524381.peg.91 or 6666666.524381.peg.2648 | -
AMP diphosphate phospho D ribosyltransferase | PRPP + Adenine -> PPi + AMP + H+ | cytosol_0 | 2.4.2.7, 2.4.2.8 | 6666666.524381.peg.1961 | -
Adenosine phosphate alpha D ribosyltransferase | Phosphate + Adenosine <-> Adenine + Ribose 1-phosphate | cytosol_0 | 2.4.2.1 | 6666666.524381.peg.2648 or 6666666.524381.peg.91 or 6666666.524381.peg.1189 | -
2 Deoxyguanosine 5 triphosphate oxydized thioredoxin 2 oxidoreductase | GTP + trdrd -> H2O + dGTP + trdox | cytosol_0 | 1.17.4.2 | 6666666.524381.peg.2766 | -
ATP dGDP phosphotransferase | ATP + dGDP <-> ADP + dGTP | cytosol_0 | 2.7.4.6 | 6666666.524381.peg.2219 | -
5 phosphoribosylamine diphosphate phospho alpha D ribosyltransferase glutamate amidating | H2O + L-Glutamine + PRPP -> PPi + L-Glutamate + H+ + 5-Phosphoribosylamine | cytosol_0 | 2.4.2.14 | 6666666.524381.peg.3001 or 6666666.524381.peg.2956 | -
5-Phospho-D-ribosylamine:glycine ligase (ADP-forming) | ATP + Glycine + 5-Phosphoribosylamine -> ADP + Phosphate + H+ + GAR | cytosol_0 | 6.3.4.13 | 6666666.524381.peg.428 | -
ATP GDP phosphotransferase | ATP + GDP <-> ADP + GTP | cytosol_0 | 2.7.4.6 | 6666666.524381.peg.2219 | -
Adenosine 5'-monophosphate phosphohydrolase | H2O + AMP -> Phosphate + Adenosine | cytosol_0 | 3.1.3.5 | 6666666.524381.peg.3254 or 6666666.524381.peg.1950 | -
ATP:adenosine 5'-phosphotransferase | ATP + Adenosine <-> ADP + AMP + H+ | cytosol_0 | 2.7.1.20, 2.7.1.74 | 6666666.524381.peg.403 | -
Adenosine aminohydrolase | H2O + H+ + Adenosine -> NH3 + Inosine | cytosol_0 | 3.5.4.4 | 6666666.524381.peg.4609 | -
P1 P4 bis5 adenosyl tetraphosphate nucleotidebisphosphohydrolase | H2O + AppppA -> 2 ADP | cytosol_0 | 3.6.1.41 | 6666666.524381.peg.3562 | -
ATP:(d)GMP phosphotransferase | ATP + H+ + dGMP <-> ADP + dGDP | cytosol_0 | 2.7.4.12, 2.7.4.8 | 6666666.524381.peg.348 or 6666666.524381.peg.348 | -
1 5 Phosphoribosyl 5 amino 4 carboxyimidazole L aspartate ligase ADP forming | ATP + L-Aspartate + 5'-Phosphoribosyl-4-carboxy-5-aminoimidazole -> ADP + Phosphate + H+ + SAICAR | cytosol_0 | 6.3.2.6 | 6666666.524381.peg.3970 or 6666666.524381.peg.2690 | -
ATP IDP phosphotransferase | ATP + IDP <-> ADP + ITP | cytosol_0 | 2.7.4.6 | 6666666.524381.peg.2219 | -
ADPribose ribophosphohydrolase | H2O + ADPribose -> AMP + 2 H+ + ribose-5-phosphate | cytosol_0 | 3.6.1.-, 3.6.1.13, 3.6.1.21 | 6666666.524381.peg.3816 | -
Ureidoglycine aminohydrolase | H2O + Ureidoglycine <-> NH3 + Ureidoglycolate | cytosol_0 | 3.5.3.-, 3.5.3.26 | 6666666.524381.peg.865 | -
2 Deoxyadenosine 5 diphosphate oxidized thioredoxin 2 oxidoreductase | ADP + trdrd -> H2O + dADP + trdox | cytosol_0 | 1.17.4.1 | 6666666.524381.peg.2352 or 6666666.524381.peg.2351 | -
ATP dAMP phosphotransferase | ATP + H+ + dAMP <-> ADP + dADP | cytosol_0 | 2.7.4.11, 2.7.4.3 | 6666666.524381.peg.1967 | -
ATP dADP phosphotransferase | ATP + dADP <-> ADP + dATP | cytosol_0 | 2.7.4.6 | 6666666.524381.peg.2219 | -
ATP:sulfate adenylyltransferase | ATP + Sulfate <-> PPi + APS | cytosol_0 | 2.7.7.4 | 6666666.524381.peg.3640 or 6666666.524381.peg.3639 or 6666666.524381.peg.3210 | -
ATP:adenylylsulfate 3'-phosphotransferase | ATP + APS <-> ADP + 3-phosphoadenylylsulfate + H+ | cytosol_0 | 2.7.1.25 | 6666666.524381.peg.3636 | -
ATP GTP 3 diphosphotransferase | ATP + GTP <-> AMP + 2 H+ + Guanosine 5'-triphosphate,3'-diphosphate | cytosol_0 | 2.7.6.5 | 6666666.524381.peg.3387 or 6666666.524381.peg.346 | -
Guanosine 3'-diphosphate 5'-triphosphate 5'-phosphohydrolase | H2O + Guanosine 5'-triphosphate,3'-diphosphate -> Phosphate + H+ + Guanosine 3',5'-bis(diphosphate) | cytosol_0 | 3.6.1.11, 3.6.1.40 | 6666666.524381.peg.398 | -
guanosine 3 5 bisdiphosphate 3 diphosphohydrolase | H2O + Guanosine 3',5'-bis(diphosphate) -> PPi + GDP | cytosol_0 | 3.1.7.2 | 6666666.524381.peg.346 | -
ATP diphosphate lyase cyclizing 3 5 cyclic AMP forming | ATP -> PPi + H+ + cAMP | cytosol_0 | 4.6.1.1 | (6666666.524381.peg.1296 or 6666666.524381.peg.3691 or 6666666.524381.peg.4211) or (6666666.524381.peg.4211 or 6666666.524381.peg.3691 or 6666666.524381.peg.1296) | -
Adenosine 3',5'-phosphate 5'-nucleotidohydrolase | H2O + cAMP <-> AMP + H+ | cytosol_0 | 3.1.4.17, 3.1.4.53 | 6666666.524381.peg.3814 | -
2',3'-Cyclic AMP 3'-nucleotidohydrolase | H2O + 2',3'-Cyclic AMP -> H+ + 3'-AMP | cytosol_0 | 3.1.4.16 | 6666666.524381.peg.3492 | -
2',3'-Cyclic GMP 3'-nucleotidohydrolase | H2O + 2',3'-Cyclic GMP -> H+ + Gp | cytosol_0 | 3.1.4.16 | 6666666.524381.peg.3492 | -
2'-Deoxyadenosine 5'-monophosphate phosphohydrolase | H2O + dAMP -> Phosphate + Deoxyadenosine | cytosol_0 | 3.1.3.5 | 6666666.524381.peg.3254 or 6666666.524381.peg.1950 | -
Deoxyadenosine aminohydrolase | H2O + H+ + Deoxyadenosine -> NH3 + Deoxyinosine | cytosol_0 | 3.5.4.4 | 6666666.524381.peg.4609 | -
2 Deoxyguanosine 5 diphosphate oxidized thioredoxin 2 oxidoreductase | GDP + trdrd -> H2O + dGDP + trdox | cytosol_0 | 1.17.4.1 | 6666666.524381.peg.2352 or 6666666.524381.peg.2351 | -
5-Hydroxyisourate amidohydrolase | H2O + 5-Hydroxyisourate -> H+ + 5-Hydroxy-2-oxo-4-ureido-2,5-dihydro-1H-imidazole-5-carboxylate | cytosol_0 | 3.5.2.17 | 6666666.524381.peg.3612 | -
rxn04457 | 5-Hydroxy-2-oxo-4-ureido-2,5-dihydro-1H-imidazole-5-carboxylate -> CO2 + (R)-Allantoin | cytosol_0 | - | unknown gene | -
2 Deoxyadenosine 5 triphosphate oxydized thioredoxin 2 oxidoreductase | ATP + trdrd -> H2O + dATP + trdox | cytosol_0 | 1.17.4.2 | 6666666.524381.peg.2766 | -
rxn03323 | H2O + 2 H+ + 5-Ureido-4-imidazole carboxylate <-> CO2 + NH3 + 5-Amino-4-imidazole carboxylate | cytosol_0 | 3.5.3.- | 6666666.524381.peg.865 | -

Subsystem: Purine metabolism